SRR9206305.asm1 (Gibbons-Lab/2021_microbiome_course_data): Histidine metabolism
Organism: an organism or community that the file does not name
18 reactions and 16 genes.
The model file names no subsystems; reactions are grouped by the subsystem or pathway that their identifiers have in BiGG, VMH, KEGG or MetaCyc, so a group may be only a fragment of its pathway.

1. N-Formyl-L-glutamate amidohydrolase (NFORGLUAH), EC 3.5.1.68
   N-Formyl-L-glutamate + H2O -> Formate + L-Glutamate + H+  (cytosol)
   Rhea 12476, 12477; KEGG R00525; MetaNetX MNXR101945

2. Histidinol-phosphate transaminase (HSTPT), EC 2.6.1.9
   L-Glutamate + 3-(Imidazol-4-yl)-2-oxopropyl phosphate -> 2-Oxoglutarate + L-Histidinol phosphate  (cytosol)
   Genes: k141_249_27 or k141_40_60
   Rhea 23744, 23745; KEGG R03243; MetaNetX MNXR95852

3. Histidinol-phosphatase (HISTP), EC 3.1.3.15
   H2O + L-Histidinol phosphate -> L-Histidinol + Phosphate  (cytosol)
   Genes: k141_211_25 or k141_40_59
   Rhea 14465, 14466; KEGG R03013; MetaNetX MNXR100642

4. Histidinol dehydrogenase, cytosol (HDH), EC 1.1.1.23
   H2O + L-Histidinol + 2 NAD+ -> 3 H+ + L-Histidine + 2 NADH  (cytosol)
   Genes: k141_40_61
   Rhea 20641, 20642; KEGG R01158; MetaNetX MNXR100587

5. Histidase r (HISDr), EC 4.3.1.3
   L-Histidine -> Ammonium + Urocanate  (cytosol)
   Genes: k141_82_16
   Rhea 21232, 21233; KEGG R01168; MetaNetX MNXR100639

6. Urocanase (URCN), EC 4.2.1.49
   H2O + Urocanate -> 4-Imidazolone-5-propanoate  (cytosol)
   Genes: k141_82_20
   Rhea 13101, 13102; KEGG R02914; MetaNetX MNXR105150

7. Imidazolonepropionase (IZPN), EC 3.5.2.7
   4-Imidazolone-5-propanoate + H2O -> N-Formimidoyl-L-glutamate  (cytosol)
   Genes: k141_82_18
   Rhea 23660, 23661; KEGG R02288; MetaNetX MNXR100896

8. Formimidoyltransferase cyclodeaminase (GluForTx), EC 2.1.2.5, 4.3.1.4
   N-Formimidoyl-L-glutamate + 5,6,7,8-Tetrahydrofolate -> 5-Formiminotetrahydrofolate + L-Glutamate  (cytosol)
   Genes: k141_82_19
   Rhea 15097, 15098; KEGG R02287; MetaNetX MNXR100281

9. Histidinol dehydrogenase (HISTD), EC 1.1.1.23
   H2O + L-Histidinol + 2 NAD+ -> 3 H+ + L-Histidine + 2 NADH  (cytosol)
   Genes: k141_40_61
   Rhea 20641, 20642; KEGG R01158; MetaNetX MNXR100587

10. Histidinol dehydrogenase step (Histidinal forming) (HISTDa)
   L-Histidinol + NAD+ <-> H+ + L-histidinal + NADH  (cytosol)
   Genes: k141_40_61

11. Histidinol dehydrogenase (histidine forming) (HISTDb)
   H2O + L-histidinal + NAD+ -> 2 H+ + L-Histidine + NADH  (cytosol)
   Genes: k141_40_61

12. Phosphoribosylpyrophosphate synthetase (PRPPS), EC 2.7.6.1
   ATP + Alpha-D-Ribose 5-phosphate <-> AMP + H+ + 5-Phospho-alpha-D-ribose 1-diphosphate  (cytosol)
   Genes: k141_236_6
   MetaNetX MNXR103215

13. ATP phosphoribosyltransferase (ATPPRT), EC 2.4.2.17
   ATP + 5-Phospho-alpha-D-ribose 1-diphosphate -> Diphosphate + 1-(5-Phosphoribosyl)-ATP  (cytosol)
   Genes: k141_40_62
   Rhea 18473, 18474; KEGG R01071; MetaNetX MNXR96132

14. Phosphoribosyl-ATP pyrophosphatase (PRATPP), EC 3.6.1.31
   H2O + 1-(5-Phosphoribosyl)-ATP -> H+ + Diphosphate + 1-(5-Phosphoribosyl)-AMP  (cytosol)
   Genes: k141_251_29 or k141_266_20 or k141_40_61
   Rhea 22828, 22829; KEGG R04035; MetaNetX MNXR103155

15. Phosphoribosyl-AMP cyclohydrolase (PRAMPC), EC 3.5.4.19
   H2O + 1-(5-Phosphoribosyl)-AMP -> 1-(5-Phosphoribosyl)-5-[(5-phosphoribosylamino)methylideneamino]imidazole-4-carboxamide  (cytosol)
   Genes: k141_251_29 or k141_40_61
   Rhea 20049, 20050; KEGG R04037; MetaNetX MNXR103154

16. 1-(5-phosphoribosyl)-5-[(5-phosphoribosylamino)methylideneamino)imidazole-4-carboxamide isomerase (PRMICI), EC 5.3.1.16
   1-(5-Phosphoribosyl)-5-[(5-phosphoribosylamino)methylideneamino]imidazole-4-carboxamide <-> 5-[(5-phospho-1-deoxyribulos-1-ylamino)methylideneamino]-1-(5-phosphoribosyl)imidazole-4-carboxamide  (cytosol)
   Genes: k141_251_31
   Rhea 15469, 15470; KEGG R04640; MetaNetX MNXR103169

17. Imidazole-glycerol-3-phosphate synthase (IG3PS), EC 2.4.2.-, 4.1.3.-
   L-Glutamine + 5-[(5-phospho-1-deoxyribulos-1-ylamino)methylideneamino]-1-(5-phosphoribosyl)imidazole-4-carboxamide -> 5-Amino-1-(5-Phospho-D-ribosyl)imidazole-4-carboxamide + D-erythro-1-(Imidazol-4-yl)glycerol 3-phosphate + L-Glutamate + H+  (cytosol)
   Genes: k141_251_30 or k141_251_32 or (k141_251_30 and k141_251_32)
   Rhea 24793, 24794; KEGG R04558; MetaNetX MNXR100811

18. Imidazoleglycerol-phosphate dehydratase (IGPDH), EC 4.2.1.19
   D-erythro-1-(Imidazol-4-yl)glycerol 3-phosphate -> H2O + 3-(Imidazol-4-yl)-2-oxopropyl phosphate  (cytosol)
   Genes: k141_40_59
   Rhea 11040, 11041; KEGG R03457; MetaNetX MNXR100813